SGB_021 (petemeng/metagenomics-best-practices): glyphosate degradation III
Organism: an organism or community that the file does not name
6 reactions and 2 genes.

1. diphosphate phosphohydrolase (rxn00001_c0), EC 3.6.1.1
   H2O + PPi => 2 Phosphate + H+  (cytosol)
   Genes: SGB_021__k141_26572_7

2. Triphosphate phosphohydrolase (rxn00106_c0), EC 3.6.1.1
   H2O + Triphosphate => PPi + Phosphate + H+  (cytosol)
   Genes: SGB_021__k141_26572_7

3. AMP:diphosphate phospho-D-ribosyltransferase (rxn00139_c0), EC 2.4.2.7
   PRPP + Adenine => PPi + H+ + AMP  (cytosol)
   Genes: SGB_021__k141_23771_3

4. GMP:diphosphate 5-phospho-alpha-D-ribosyltransferase (rxn00915_c0), EC 2.4.2.7
   PRPP + Guanine => PPi + H+ + GMP  (cytosol)
   Genes: SGB_021__k141_23771_3

5. 1-(5'-Phosphoribosyl)-5-amino-4-imidazolecarboxamide:pyrophosphate phosphoribosyltransferase (rxn03039_c0), EC 2.4.2.7
   PRPP + 5-Amino-4-imidazolecarboxyamide => PPi + H+ + AICAR  (cytosol)
   Genes: SGB_021__k141_23771_3

6. adenine phosphoribosyltransferase (rxn12778_c0), EC 2.4.2.7
   PPi + H+ + AICAR <=> PRPP + C04051  (cytosol)
   Genes: SGB_021__k141_23771_3

Genes: SGB_021__k141_26572_7, SGB_021__k141_23771_3